One subsystem of S1SBMLmodel (MolecularBioinformatics/NAD-GSMM), a genome-scale metabolic model of Homo sapiens: 3 reactions and 3 genes.

1. GCCam Glycine + Lipoylprotein --> S-Aminomethyldihydrolipoylprotein + CO2, EC 1.4.4.2
   Glycine + H + Lipoylprotein <=> S-Aminomethyldihydrolipoylprotein + CO2  (unknownCompartment2)
   Genes: GLDC

2. GCCbim S-Aminomethyldihydrolipoylprotein + Tetrahydrofolate --> Dihydrolipoylprotein + 5,10-Methylenetetrahydrofolate + Ammonia, EC 2.1.2.10
   S-Aminomethyldihydrolipoylprotein + Tetrahydrofolate <=> Dihydrolipoylprotein + 5,10-Methylenetetrahydrofolate + Ammonia  (unknownCompartment2)
   Genes: AMT

3. GCCcm Dihydrolipoylprotein + NAD+ --> Lipoylprotein + NADH + H+, EC 1.8.1.4
   Dihydrolipoylprotein + NAD <=> H + Lipoylprotein + NADH  (unknownCompartment2)
   Genes: DLD

Subsystem: Glycine cleavage system (GCS)